One subsystem of bin29.mdl (vicru93/Community-scale-metabolic-modelling-in-AD), a genome-scale metabolic model of an organism or community that the file does not name: 52 reactions and 88 genes.
The model file names no subsystems; reactions are grouped by the subsystem or pathway that their identifiers have in BiGG, VMH, KEGG or MetaCyc, so a group may be only a fragment of its pathway.

- H2O [cytosol] + ATP [cytosol] + L-methionine R-oxide [extracellular space] -> ADP [cytosol] + Phosphate [cytosol] + H+ [cytosol] + L-methionine R-oxide [cytosol]. L-methionine R-oxide transport via ABC system, encoded by bin29_SPAdes_re-assembly_contigs.fa_assembly.RAST.CDS.998_mRNA and bin29_SPAdes_re-assembly_contigs.fa_assembly.RAST.CDS.999 and bin29_SPAdes_re-assembly_contigs.fa_assembly.RAST.CDS.998 and bin29_SPAdes_re-assembly_contigs.fa_assembly.RAST.CDS.999_mRNA.
- H2O [cytosol] + ATP [cytosol] + Pb [cytosol] -> ADP [cytosol] + Phosphate [cytosol] + H+ [cytosol] + Pb [extracellular space]. Lead (Pb+2) ABC transporter, encoded by bin29_SPAdes_re-assembly_contigs.fa_assembly.RAST.CDS.594 and bin29_SPAdes_re-assembly_contigs.fa_assembly.RAST.CDS.1796.
- H2O [cytosol] + ATP [cytosol] + L-alanylglycine [extracellular space] -> ADP [cytosol] + Phosphate [cytosol] + H+ [cytosol] + L-alanylglycine [cytosol]. oligopeptide-transporting ATPase (EC 3.6.3.23), encoded by bin29_SPAdes_re-assembly_contigs.fa_assembly.RAST.CDS.311_mRNA and bin29_SPAdes_re-assembly_contigs.fa_assembly.RAST.CDS.836_mRNA and bin29_SPAdes_re-assembly_contigs.fa_assembly.RAST.CDS.311 and bin29_SPAdes_re-assembly_contigs.fa_assembly.RAST.CDS.836.
- H2O [cytosol] + ATP [cytosol] + ala-L-Thr-L [extracellular space] -> ADP [cytosol] + Phosphate [cytosol] + H+ [cytosol] + ala-L-Thr-L [cytosol]. Dipeptide transport via ABC system (ala-thr) (EC 3.A.1.5.-), encoded by bin29_SPAdes_re-assembly_contigs.fa_assembly.RAST.CDS.311_mRNA and bin29_SPAdes_re-assembly_contigs.fa_assembly.RAST.CDS.836_mRNA and bin29_SPAdes_re-assembly_contigs.fa_assembly.RAST.CDS.311 and bin29_SPAdes_re-assembly_contigs.fa_assembly.RAST.CDS.836.
- H2O [cytosol] + ATP [cytosol] + ala-L-glu-L [extracellular space] -> ADP [cytosol] + Phosphate [cytosol] + H+ [cytosol] + ala-L-glu-L [cytosol]. Dipeptide transport via ABC system (ala-glu) (EC 3.A.1.5.-), encoded by bin29_SPAdes_re-assembly_contigs.fa_assembly.RAST.CDS.311_mRNA and bin29_SPAdes_re-assembly_contigs.fa_assembly.RAST.CDS.836_mRNA and bin29_SPAdes_re-assembly_contigs.fa_assembly.RAST.CDS.311 and bin29_SPAdes_re-assembly_contigs.fa_assembly.RAST.CDS.836.
- H2O [cytosol] + ATP [cytosol] + Cd2+ [cytosol] -> ADP [cytosol] + Phosphate [cytosol] + H+ [cytosol] + Cd2+ [extracellular space]. Cadmium-translocating P-type ATPase (EC 3.6.3.46, 3.6.3.3), encoded by bin29_SPAdes_re-assembly_contigs.fa_assembly.RAST.CDS.594 and bin29_SPAdes_re-assembly_contigs.fa_assembly.RAST.CDS.1796.
- H2O [cytosol] + ATP [cytosol] + LACT [extracellular space] -> ADP [cytosol] + Phosphate [cytosol] + H+ [cytosol] + LACT [cytosol]. ATP phosphohydrolase (disaccharide-importing) (EC 3.6.3.18), encoded by bin29_SPAdes_re-assembly_contigs.fa_assembly.RAST.CDS.1049_mRNA and bin29_SPAdes_re-assembly_contigs.fa_assembly.RAST.CDS.1050_mRNA and bin29_SPAdes_re-assembly_contigs.fa_assembly.RAST.CDS.1050 and bin29_SPAdes_re-assembly_contigs.fa_assembly.RAST.CDS.1049.
- H2O [cytosol] + ATP [cytosol] + Cu2+ [extracellular space] -> ADP [cytosol] + Phosphate [cytosol] + Cu2+ [cytosol] + H+ [cytosol]. Copper transport via ABC system, encoded by bin29_SPAdes_re-assembly_contigs.fa_assembly.RAST.CDS.594 and bin29_SPAdes_re-assembly_contigs.fa_assembly.RAST.CDS.1796.
- H2O [cytosol] + ATP [cytosol] + L-Leucine [extracellular space] -> ADP [cytosol] + Phosphate [cytosol] + H+ [cytosol] + L-Leucine [cytosol]. nonpolar-amino-acid-transporting ATPase (EC 3.6.3.22), encoded by bin29_SPAdes_re-assembly_contigs.fa_assembly.RAST.CDS.649 and bin29_SPAdes_re-assembly_contigs.fa_assembly.RAST.CDS.1900 and bin29_SPAdes_re-assembly_contigs.fa_assembly.RAST.CDS.1944_mRNA and bin29_SPAdes_re-assembly_contigs.fa_assembly.RAST.CDS.2133 and bin29_SPAdes_re-assembly_contigs.fa_assembly.RAST.CDS.849_mRNA and bin29_SPAdes_re-assembly_contigs.fa_assembly.RAST.CDS.777_mRNA and bin29_SPAdes_re-assembly_contigs.fa_assembly.RAST.CDS.1787_mRNA and bin29_SPAdes_re-assembly_contigs.fa_assembly.RAST.CDS.650 and bin29_SPAdes_re-assembly_contigs.fa_assembly.RAST.CDS.1787 and bin29_SPAdes_re-assembly_contigs.fa_assembly.RAST.CDS.2133_mRNA and bin29_SPAdes_re-assembly_contigs.fa_assembly.RAST.CDS.848_mRNA and bin29_SPAdes_re-assembly_contigs.fa_assembly.RAST.CDS.1239 and bin29_SPAdes_re-assembly_contigs.fa_assembly.RAST.CDS.850_mRNA and bin29_SPAdes_re-assembly_contigs.fa_assembly.RAST.CDS.775_mRNA and bin29_SPAdes_re-assembly_contigs.fa_assembly.RAST.CDS.777 and bin29_SPAdes_re-assembly_contigs.fa_assembly.RAST.CDS.1617 and bin29_SPAdes_re-assembly_contigs.fa_assembly.RAST.CDS.1025_mRNA and bin29_SPAdes_re-assembly_contigs.fa_assembly.RAST.CDS.1617_mRNA and bin29_SPAdes_re-assembly_contigs.fa_assembly.RAST.CDS.1899_mRNA and bin29_SPAdes_re-assembly_contigs.fa_assembly.RAST.CDS.1943 and bin29_SPAdes_re-assembly_contigs.fa_assembly.RAST.CDS.775 and bin29_SPAdes_re-assembly_contigs.fa_assembly.RAST.CDS.649_mRNA and bin29_SPAdes_re-assembly_contigs.fa_assembly.RAST.CDS.849 and bin29_SPAdes_re-assembly_contigs.fa_assembly.RAST.CDS.1943_mRNA and bin29_SPAdes_re-assembly_contigs.fa_assembly.RAST.CDS.1025 and bin29_SPAdes_re-assembly_contigs.fa_assembly.RAST.CDS.848 and bin29_SPAdes_re-assembly_contigs.fa_assembly.RAST.CDS.1239_mRNA and bin29_SPAdes_re-assembly_contigs.fa_assembly.RAST.CDS.1624 and bin29_SPAdes_re-assembly_contigs.fa_assembly.RAST.CDS.850 and bin29_SPAdes_re-assembly_contigs.fa_assembly.RAST.CDS.648_mRNA and bin29_SPAdes_re-assembly_contigs.fa_assembly.RAST.CDS.650_mRNA and bin29_SPAdes_re-assembly_contigs.fa_assembly.RAST.CDS.2155_mRNA and bin29_SPAdes_re-assembly_contigs.fa_assembly.RAST.CDS.2155 and bin29_SPAdes_re-assembly_contigs.fa_assembly.RAST.CDS.991_mRNA and bin29_SPAdes_re-assembly_contigs.fa_assembly.RAST.CDS.2154 and bin29_SPAdes_re-assembly_contigs.fa_assembly.RAST.CDS.991 and bin29_SPAdes_re-assembly_contigs.fa_assembly.RAST.CDS.774 and bin29_SPAdes_re-assembly_contigs.fa_assembly.RAST.CDS.1624_mRNA and bin29_SPAdes_re-assembly_contigs.fa_assembly.RAST.CDS.1900_mRNA and bin29_SPAdes_re-assembly_contigs.fa_assembly.RAST.CDS.1944 and bin29_SPAdes_re-assembly_contigs.fa_assembly.RAST.CDS.2154_mRNA and bin29_SPAdes_re-assembly_contigs.fa_assembly.RAST.CDS.1899 and bin29_SPAdes_re-assembly_contigs.fa_assembly.RAST.CDS.2134 and bin29_SPAdes_re-assembly_contigs.fa_assembly.RAST.CDS.2134_mRNA and bin29_SPAdes_re-assembly_contigs.fa_assembly.RAST.CDS.648 and bin29_SPAdes_re-assembly_contigs.fa_assembly.RAST.CDS.774_mRNA.
- H+ [extracellular space] + L-Leucine [extracellular space] <-> H+ [cytosol] + L-Leucine [cytosol]. Branched chain amino acid:H+ symporter (Leucine), encoded by bin29_SPAdes_re-assembly_contigs.fa_assembly.RAST.CDS.1750_mRNA and bin29_SPAdes_re-assembly_contigs.fa_assembly.RAST.CDS.1750.
- H2O [cytosol] + ATP [cytosol] + Ni2+ [extracellular space] -> ADP [cytosol] + Phosphate [cytosol] + H+ [cytosol] + Ni2+ [cytosol]. nickel transport via ABC system (EC 3.6.3.24), encoded by bin29_SPAdes_re-assembly_contigs.fa_assembly.RAST.CDS.1478_mRNA and bin29_SPAdes_re-assembly_contigs.fa_assembly.RAST.CDS.1478 and bin29_SPAdes_re-assembly_contigs.fa_assembly.RAST.CDS.1479 and bin29_SPAdes_re-assembly_contigs.fa_assembly.RAST.CDS.1479_mRNA.
- H2O [cytosol] + ATP [cytosol] + Gly-Met [extracellular space] -> ADP [cytosol] + Phosphate [cytosol] + H+ [cytosol] + Gly-Met [cytosol]. oligopeptide-transporting ATPase (EC 3.6.3.23), encoded by bin29_SPAdes_re-assembly_contigs.fa_assembly.RAST.CDS.311_mRNA and bin29_SPAdes_re-assembly_contigs.fa_assembly.RAST.CDS.836_mRNA and bin29_SPAdes_re-assembly_contigs.fa_assembly.RAST.CDS.311 and bin29_SPAdes_re-assembly_contigs.fa_assembly.RAST.CDS.836.
- H2O [cytosol] + ATP [cytosol] + ala-L-asp-L [extracellular space] -> ADP [cytosol] + Phosphate [cytosol] + H+ [cytosol] + ala-L-asp-L [cytosol]. oligopeptide-transporting ATPase (EC 3.6.3.23), encoded by bin29_SPAdes_re-assembly_contigs.fa_assembly.RAST.CDS.311_mRNA and bin29_SPAdes_re-assembly_contigs.fa_assembly.RAST.CDS.836_mRNA and bin29_SPAdes_re-assembly_contigs.fa_assembly.RAST.CDS.311 and bin29_SPAdes_re-assembly_contigs.fa_assembly.RAST.CDS.836.
- H2O [cytosol] + ATP [cytosol] + Gly-Phe [extracellular space] -> ADP [cytosol] + Phosphate [cytosol] + H+ [cytosol] + Gly-Phe [cytosol]. Gly-Phe ABC transporters (EC 3.A.1.5.-), encoded by bin29_SPAdes_re-assembly_contigs.fa_assembly.RAST.CDS.311_mRNA and bin29_SPAdes_re-assembly_contigs.fa_assembly.RAST.CDS.836_mRNA and bin29_SPAdes_re-assembly_contigs.fa_assembly.RAST.CDS.311 and bin29_SPAdes_re-assembly_contigs.fa_assembly.RAST.CDS.836.
- H2O [cytosol] + ATP [cytosol] + D-Methionine [extracellular space] -> ADP [cytosol] + Phosphate [cytosol] + H+ [cytosol] + D-Methionine [cytosol]. D-methionine transport via ABC system (EC 7.4.2.j), encoded by bin29_SPAdes_re-assembly_contigs.fa_assembly.RAST.CDS.998_mRNA and bin29_SPAdes_re-assembly_contigs.fa_assembly.RAST.CDS.999 and bin29_SPAdes_re-assembly_contigs.fa_assembly.RAST.CDS.998 and bin29_SPAdes_re-assembly_contigs.fa_assembly.RAST.CDS.999_mRNA.
- H2O [cytosol] + ATP [cytosol] + Gly-Cys [extracellular space] -> ADP [cytosol] + Phosphate [cytosol] + H+ [cytosol] + Gly-Cys [cytosol]. Gly-Cys ABC transporters (EC 3.A.1.5.-), encoded by bin29_SPAdes_re-assembly_contigs.fa_assembly.RAST.CDS.311_mRNA and bin29_SPAdes_re-assembly_contigs.fa_assembly.RAST.CDS.1043 and bin29_SPAdes_re-assembly_contigs.fa_assembly.RAST.CDS.1810 and bin29_SPAdes_re-assembly_contigs.fa_assembly.RAST.CDS.311 and bin29_SPAdes_re-assembly_contigs.fa_assembly.RAST.CDS.836_mRNA and bin29_SPAdes_re-assembly_contigs.fa_assembly.RAST.CDS.1808 and bin29_SPAdes_re-assembly_contigs.fa_assembly.RAST.CDS.2009 and bin29_SPAdes_re-assembly_contigs.fa_assembly.RAST.CDS.836 and bin29_SPAdes_re-assembly_contigs.fa_assembly.RAST.CDS.1451.
- H2O [cytosol] + ATP [cytosol] + Gly-Gln [extracellular space] -> ADP [cytosol] + Phosphate [cytosol] + H+ [cytosol] + Gly-Gln [cytosol]. oligopeptide-transporting ATPase (EC 3.6.3.23), encoded by bin29_SPAdes_re-assembly_contigs.fa_assembly.RAST.CDS.311_mRNA and bin29_SPAdes_re-assembly_contigs.fa_assembly.RAST.CDS.836_mRNA and bin29_SPAdes_re-assembly_contigs.fa_assembly.RAST.CDS.311 and bin29_SPAdes_re-assembly_contigs.fa_assembly.RAST.CDS.836.
- H2O [cytosol] + ATP [cytosol] + L-Arabinose [extracellular space] -> ADP [cytosol] + Phosphate [cytosol] + H+ [cytosol] + L-Arabinose [cytosol]. L-arabinose transport via ABC system, encoded by bin29_SPAdes_re-assembly_contigs.fa_assembly.RAST.CDS.2130 and bin29_SPAdes_re-assembly_contigs.fa_assembly.RAST.CDS.350 and bin29_SPAdes_re-assembly_contigs.fa_assembly.RAST.CDS.2130_mRNA and bin29_SPAdes_re-assembly_contigs.fa_assembly.RAST.CDS.350_mRNA.
- H2O [cytosol] + ATP [cytosol] + Thyminose [extracellular space] -> ADP [cytosol] + Phosphate [cytosol] + H+ [cytosol] + Thyminose [cytosol]. monosaccharide-transporting ATPase (EC 3.6.3.17), encoded by bin29_SPAdes_re-assembly_contigs.fa_assembly.RAST.CDS.2085 and bin29_SPAdes_re-assembly_contigs.fa_assembly.RAST.CDS.1088_mRNA and bin29_SPAdes_re-assembly_contigs.fa_assembly.RAST.CDS.2085_mRNA and bin29_SPAdes_re-assembly_contigs.fa_assembly.RAST.CDS.1088 and bin29_SPAdes_re-assembly_contigs.fa_assembly.RAST.CDS.1306_mRNA and bin29_SPAdes_re-assembly_contigs.fa_assembly.RAST.CDS.1306.
- H2O [cytosol] + ATP [cytosol] + BET [extracellular space] -> ADP [cytosol] + Phosphate [cytosol] + H+ [cytosol] + BET [cytosol]. Glycine betaine transport via ABC system (EC 3.A.1.12.-), encoded by bin29_SPAdes_re-assembly_contigs.fa_assembly.RAST.CDS.348 and bin29_SPAdes_re-assembly_contigs.fa_assembly.RAST.CDS.346 and bin29_SPAdes_re-assembly_contigs.fa_assembly.RAST.CDS.347.
- H2O [cytosol] + ATP [cytosol] + Gly-Tyr [extracellular space] -> ADP [cytosol] + Phosphate [cytosol] + H+ [cytosol] + Gly-Tyr [cytosol]. Gly-Try ABC transporters (EC 3.A.1.5.-), encoded by bin29_SPAdes_re-assembly_contigs.fa_assembly.RAST.CDS.311_mRNA and bin29_SPAdes_re-assembly_contigs.fa_assembly.RAST.CDS.836_mRNA and bin29_SPAdes_re-assembly_contigs.fa_assembly.RAST.CDS.311 and bin29_SPAdes_re-assembly_contigs.fa_assembly.RAST.CDS.836.
- H2O [cytosol] + ATP [cytosol] + L-Methionine S-oxide [extracellular space] -> ADP [cytosol] + Phosphate [cytosol] + H+ [cytosol] + L-Methionine S-oxide [cytosol]. L-methionine S-oxide transport via ABC system, encoded by bin29_SPAdes_re-assembly_contigs.fa_assembly.RAST.CDS.998_mRNA and bin29_SPAdes_re-assembly_contigs.fa_assembly.RAST.CDS.999 and bin29_SPAdes_re-assembly_contigs.fa_assembly.RAST.CDS.998 and bin29_SPAdes_re-assembly_contigs.fa_assembly.RAST.CDS.999_mRNA.
- H2O [cytosol] + ATP [cytosol] + Ala-Leu [extracellular space] -> ADP [cytosol] + Phosphate [cytosol] + H+ [cytosol] + Ala-Leu [cytosol]. oligopeptide-transporting ATPase (EC 3.6.3.23), encoded by bin29_SPAdes_re-assembly_contigs.fa_assembly.RAST.CDS.311_mRNA and bin29_SPAdes_re-assembly_contigs.fa_assembly.RAST.CDS.836_mRNA and bin29_SPAdes_re-assembly_contigs.fa_assembly.RAST.CDS.311 and bin29_SPAdes_re-assembly_contigs.fa_assembly.RAST.CDS.836.
- H2O [cytosol] + ATP [cytosol] + gly-asp-L [extracellular space] -> ADP [cytosol] + Phosphate [cytosol] + H+ [cytosol] + gly-asp-L [cytosol]. oligopeptide-transporting ATPase (EC 3.6.3.23), encoded by bin29_SPAdes_re-assembly_contigs.fa_assembly.RAST.CDS.311_mRNA and bin29_SPAdes_re-assembly_contigs.fa_assembly.RAST.CDS.836_mRNA and bin29_SPAdes_re-assembly_contigs.fa_assembly.RAST.CDS.311 and bin29_SPAdes_re-assembly_contigs.fa_assembly.RAST.CDS.836.
- H2O [cytosol] + ATP [cytosol] + gly-pro-L [extracellular space] -> ADP [cytosol] + Phosphate [cytosol] + H+ [cytosol] + gly-pro-L [cytosol]. Dipeptide transport via ABC system (gly-pro-L) (EC 3.A.1.5.-), encoded by bin29_SPAdes_re-assembly_contigs.fa_assembly.RAST.CDS.311_mRNA and bin29_SPAdes_re-assembly_contigs.fa_assembly.RAST.CDS.836_mRNA and bin29_SPAdes_re-assembly_contigs.fa_assembly.RAST.CDS.311 and bin29_SPAdes_re-assembly_contigs.fa_assembly.RAST.CDS.836.
- H2O [cytosol] + ATP [cytosol] + D-Ribose [cytosol] -> ADP [cytosol] + Phosphate [cytosol] + H+ [cytosol] + D-Ribose [extracellular space]. D-ribose transport out via ABC system (EC 3.A.1.2.-), encoded by bin29_SPAdes_re-assembly_contigs.fa_assembly.RAST.CDS.2085 and bin29_SPAdes_re-assembly_contigs.fa_assembly.RAST.CDS.1088_mRNA and bin29_SPAdes_re-assembly_contigs.fa_assembly.RAST.CDS.2085_mRNA and bin29_SPAdes_re-assembly_contigs.fa_assembly.RAST.CDS.1088 and bin29_SPAdes_re-assembly_contigs.fa_assembly.RAST.CDS.1306_mRNA and bin29_SPAdes_re-assembly_contigs.fa_assembly.RAST.CDS.1306.
- H2O [cytosol] + ATP [cytosol] + Gly-Leu [extracellular space] -> ADP [cytosol] + Phosphate [cytosol] + H+ [cytosol] + Gly-Leu [cytosol]. Gly-Leu ABC transporters (EC 3.A.1.5.-), encoded by bin29_SPAdes_re-assembly_contigs.fa_assembly.RAST.CDS.311_mRNA and bin29_SPAdes_re-assembly_contigs.fa_assembly.RAST.CDS.836_mRNA and bin29_SPAdes_re-assembly_contigs.fa_assembly.RAST.CDS.311 and bin29_SPAdes_re-assembly_contigs.fa_assembly.RAST.CDS.836.
- H2O [cytosol] + ATP [cytosol] + BIOT [extracellular space] -> ADP [cytosol] + Phosphate [cytosol] + H+ [cytosol] + BIOT [cytosol]. Biotin ABC transporter, encoded by bin29_SPAdes_re-assembly_contigs.fa_assembly.RAST.CDS.1074 and bin29_SPAdes_re-assembly_contigs.fa_assembly.RAST.CDS.1074_mRNA.
- H2O [cytosol] + ATP [cytosol] + gly-glu-L [extracellular space] -> ADP [cytosol] + Phosphate [cytosol] + H+ [cytosol] + gly-glu-L [cytosol]. Dipeptide transport via ABC system (gly-glu), encoded by bin29_SPAdes_re-assembly_contigs.fa_assembly.RAST.CDS.311_mRNA and bin29_SPAdes_re-assembly_contigs.fa_assembly.RAST.CDS.836_mRNA and bin29_SPAdes_re-assembly_contigs.fa_assembly.RAST.CDS.311 and bin29_SPAdes_re-assembly_contigs.fa_assembly.RAST.CDS.836.
- H2O [cytosol] + ATP [cytosol] + Ala-Gln [extracellular space] -> ADP [cytosol] + Phosphate [cytosol] + H+ [cytosol] + Ala-Gln [cytosol]. oligopeptide-transporting ATPase (EC 3.6.3.23), encoded by bin29_SPAdes_re-assembly_contigs.fa_assembly.RAST.CDS.311_mRNA and bin29_SPAdes_re-assembly_contigs.fa_assembly.RAST.CDS.836_mRNA and bin29_SPAdes_re-assembly_contigs.fa_assembly.RAST.CDS.311 and bin29_SPAdes_re-assembly_contigs.fa_assembly.RAST.CDS.836.
- H2O [cytosol] + ATP [cytosol] + met-L-ala-L [extracellular space] -> ADP [cytosol] + Phosphate [cytosol] + H+ [cytosol] + met-L-ala-L [cytosol]. Dipeptide transport via ABC system (met-ala) (EC 3.A.1.5.-), encoded by bin29_SPAdes_re-assembly_contigs.fa_assembly.RAST.CDS.311_mRNA and bin29_SPAdes_re-assembly_contigs.fa_assembly.RAST.CDS.836_mRNA and bin29_SPAdes_re-assembly_contigs.fa_assembly.RAST.CDS.311 and bin29_SPAdes_re-assembly_contigs.fa_assembly.RAST.CDS.836.
- H2O [cytosol] + ATP [cytosol] + L-Valine [extracellular space] -> ADP [cytosol] + Phosphate [cytosol] + H+ [cytosol] + L-Valine [cytosol]. nonpolar-amino-acid-transporting ATPase (EC 3.6.3.22), encoded by bin29_SPAdes_re-assembly_contigs.fa_assembly.RAST.CDS.649 and bin29_SPAdes_re-assembly_contigs.fa_assembly.RAST.CDS.1900 and bin29_SPAdes_re-assembly_contigs.fa_assembly.RAST.CDS.1944_mRNA and bin29_SPAdes_re-assembly_contigs.fa_assembly.RAST.CDS.2133 and bin29_SPAdes_re-assembly_contigs.fa_assembly.RAST.CDS.849_mRNA and bin29_SPAdes_re-assembly_contigs.fa_assembly.RAST.CDS.777_mRNA and bin29_SPAdes_re-assembly_contigs.fa_assembly.RAST.CDS.1787_mRNA and bin29_SPAdes_re-assembly_contigs.fa_assembly.RAST.CDS.650 and bin29_SPAdes_re-assembly_contigs.fa_assembly.RAST.CDS.1787 and bin29_SPAdes_re-assembly_contigs.fa_assembly.RAST.CDS.2133_mRNA and bin29_SPAdes_re-assembly_contigs.fa_assembly.RAST.CDS.848_mRNA and bin29_SPAdes_re-assembly_contigs.fa_assembly.RAST.CDS.1239 and bin29_SPAdes_re-assembly_contigs.fa_assembly.RAST.CDS.850_mRNA and bin29_SPAdes_re-assembly_contigs.fa_assembly.RAST.CDS.775_mRNA and bin29_SPAdes_re-assembly_contigs.fa_assembly.RAST.CDS.777 and bin29_SPAdes_re-assembly_contigs.fa_assembly.RAST.CDS.1617 and bin29_SPAdes_re-assembly_contigs.fa_assembly.RAST.CDS.1025_mRNA and bin29_SPAdes_re-assembly_contigs.fa_assembly.RAST.CDS.1617_mRNA and bin29_SPAdes_re-assembly_contigs.fa_assembly.RAST.CDS.1899_mRNA and bin29_SPAdes_re-assembly_contigs.fa_assembly.RAST.CDS.1943 and bin29_SPAdes_re-assembly_contigs.fa_assembly.RAST.CDS.775 and bin29_SPAdes_re-assembly_contigs.fa_assembly.RAST.CDS.649_mRNA and bin29_SPAdes_re-assembly_contigs.fa_assembly.RAST.CDS.849 and bin29_SPAdes_re-assembly_contigs.fa_assembly.RAST.CDS.1943_mRNA and bin29_SPAdes_re-assembly_contigs.fa_assembly.RAST.CDS.1025 and bin29_SPAdes_re-assembly_contigs.fa_assembly.RAST.CDS.848 and bin29_SPAdes_re-assembly_contigs.fa_assembly.RAST.CDS.1239_mRNA and bin29_SPAdes_re-assembly_contigs.fa_assembly.RAST.CDS.1624 and bin29_SPAdes_re-assembly_contigs.fa_assembly.RAST.CDS.850 and bin29_SPAdes_re-assembly_contigs.fa_assembly.RAST.CDS.648_mRNA and bin29_SPAdes_re-assembly_contigs.fa_assembly.RAST.CDS.650_mRNA and bin29_SPAdes_re-assembly_contigs.fa_assembly.RAST.CDS.2155_mRNA and bin29_SPAdes_re-assembly_contigs.fa_assembly.RAST.CDS.2155 and bin29_SPAdes_re-assembly_contigs.fa_assembly.RAST.CDS.991_mRNA and bin29_SPAdes_re-assembly_contigs.fa_assembly.RAST.CDS.2154 and bin29_SPAdes_re-assembly_contigs.fa_assembly.RAST.CDS.991 and bin29_SPAdes_re-assembly_contigs.fa_assembly.RAST.CDS.774 and bin29_SPAdes_re-assembly_contigs.fa_assembly.RAST.CDS.1624_mRNA and bin29_SPAdes_re-assembly_contigs.fa_assembly.RAST.CDS.1900_mRNA and bin29_SPAdes_re-assembly_contigs.fa_assembly.RAST.CDS.1944 and bin29_SPAdes_re-assembly_contigs.fa_assembly.RAST.CDS.2154_mRNA and bin29_SPAdes_re-assembly_contigs.fa_assembly.RAST.CDS.1899 and bin29_SPAdes_re-assembly_contigs.fa_assembly.RAST.CDS.2134 and bin29_SPAdes_re-assembly_contigs.fa_assembly.RAST.CDS.2134_mRNA and bin29_SPAdes_re-assembly_contigs.fa_assembly.RAST.CDS.648 and bin29_SPAdes_re-assembly_contigs.fa_assembly.RAST.CDS.774_mRNA.
- H2O [cytosol] + ATP [cytosol] + gly-asn-L [extracellular space] -> ADP [cytosol] + Phosphate [cytosol] + H+ [cytosol] + gly-asn-L [cytosol]. Dipeptide transport via ABC system (gly-asn) (EC 3.A.1.5.-), encoded by bin29_SPAdes_re-assembly_contigs.fa_assembly.RAST.CDS.311_mRNA and bin29_SPAdes_re-assembly_contigs.fa_assembly.RAST.CDS.836_mRNA and bin29_SPAdes_re-assembly_contigs.fa_assembly.RAST.CDS.311 and bin29_SPAdes_re-assembly_contigs.fa_assembly.RAST.CDS.836.
- H2O [cytosol] + ATP [cytosol] + Ala-His [extracellular space] -> ADP [cytosol] + Phosphate [cytosol] + H+ [cytosol] + Ala-His [cytosol]. oligopeptide-transporting ATPase (EC 3.6.3.23), encoded by bin29_SPAdes_re-assembly_contigs.fa_assembly.RAST.CDS.311_mRNA and bin29_SPAdes_re-assembly_contigs.fa_assembly.RAST.CDS.836_mRNA and bin29_SPAdes_re-assembly_contigs.fa_assembly.RAST.CDS.311 and bin29_SPAdes_re-assembly_contigs.fa_assembly.RAST.CDS.836.
- H+ [extracellular space] + Tetrathionate [extracellular space] <-> H+ [cytosol] + Tetrathionate [cytosol]. Tetrathionate transport in via proton symport, no gene assigned.
- BDOH [cytosol] <-> BDOH [extracellular space]. (R,R)-butanediol transport, no gene assigned.
- n-Butanol [cytosol] <-> n-Butanol [extracellular space]. TrnRxn_cpd03662, no gene assigned.
- H+ [extracellular space] + D-Lactate [extracellular space] <-> H+ [cytosol] + D-Lactate [cytosol]. D-lactate transport via proton symport (periplasm), no gene assigned.
- H+ [extracellular space] + 4-Hydroxybenzoate [extracellular space] -> 4-Hydroxybenzoate [cytosol] + H+ [cytosol]. 4-Hydroxybenzoate transport via proton symport, no gene assigned.
- AMP [extracellular space] + H+ [extracellular space] -> AMP [cytosol] + H+ [cytosol]. AMP transport in/out via proton symport, no gene assigned.
- H+ [extracellular space] + Citrate [extracellular space] + Co2+ [extracellular space] -> H+ [cytosol] + Citrate [cytosol] + Co2+ [cytosol]. citrate transport in via Co complex, no gene assigned.
- H+ [extracellular space] + Riboflavin [extracellular space] -> H+ [cytosol] + Riboflavin [cytosol]. riboflavin transport in via proton symport, no gene assigned.
- H+ [extracellular space] + Chorismate [extracellular space] -> H+ [cytosol] + Chorismate [cytosol]. chorismate transport in/out via proton symport, no gene assigned.
- L-Tryptophan [extracellular space] + H+ [extracellular space] -> L-Tryptophan [cytosol] + H+ [cytosol]. L-tryptophan transport in via proton symport (EC 2.A.3.1.-), no gene assigned.
- H2O [cytosol] + ATP [cytosol] + Sulfate [extracellular space] -> ADP [cytosol] + Phosphate [cytosol] + Sulfate [cytosol] + H+ [cytosol]. sulfate-transporting ATPase (EC 3.6.3.25), no gene assigned.
- Mn2+ [extracellular space] + H+ [extracellular space] + Citrate [extracellular space] -> Mn2+ [cytosol] + H+ [cytosol] + Citrate [cytosol]. citrate transport in via Mn complex, no gene assigned.
- H+ [extracellular space] + Citrate [extracellular space] + Mg [extracellular space] -> H+ [cytosol] + Citrate [cytosol] + Mg [cytosol]. Citrate-Mg2+:H+ symporter, no gene assigned.
- Ca2+ [extracellular space] + H+ [extracellular space] + Citrate [extracellular space] -> Ca2+ [cytosol] + H+ [cytosol] + Citrate [cytosol]. citrate-Ca2+:H+ symporter, no gene assigned.
- H+ [extracellular space] + Folate [extracellular space] -> H+ [cytosol] + Folate [cytosol]. folate transport via proton simport, no gene assigned.
- H+ [cytosol] + tricarballylate [cytosol] -> H+ [extracellular space] + tricarballylate [extracellular space]. tricarballylate transport in via proton symport, no gene assigned.
- Zn2+ [extracellular space] + H+ [extracellular space] <-> Zn2+ [cytosol] + H+ [cytosol]. Zn2+:proton symport, encoded by bin29_SPAdes_re-assembly_contigs.fa_assembly.RAST.CDS.1001_mRNA and bin29_SPAdes_re-assembly_contigs.fa_assembly.RAST.CDS.1001.
- Zn2+ [cytosol] + H+ [extracellular space] + K+ [extracellular space] -> Zn2+ [extracellular space] + H+ [cytosol] + K+ [cytosol]. ZN2t4, no gene assigned.

Genes: bin29_SPAdes_re-assembly_contigs.fa_assembly.RAST.CDS.998_mRNA, bin29_SPAdes_re-assembly_contigs.fa_assembly.RAST.CDS.999, bin29_SPAdes_re-assembly_contigs.fa_assembly.RAST.CDS.998, bin29_SPAdes_re-assembly_contigs.fa_assembly.RAST.CDS.999_mRNA, bin29_SPAdes_re-assembly_contigs.fa_assembly.RAST.CDS.594, bin29_SPAdes_re-assembly_contigs.fa_assembly.RAST.CDS.1796, bin29_SPAdes_re-assembly_contigs.fa_assembly.RAST.CDS.311_mRNA, bin29_SPAdes_re-assembly_contigs.fa_assembly.RAST.CDS.836_mRNA, bin29_SPAdes_re-assembly_contigs.fa_assembly.RAST.CDS.311, bin29_SPAdes_re-assembly_contigs.fa_assembly.RAST.CDS.836, bin29_SPAdes_re-assembly_contigs.fa_assembly.RAST.CDS.1049_mRNA, bin29_SPAdes_re-assembly_contigs.fa_assembly.RAST.CDS.1050_mRNA, bin29_SPAdes_re-assembly_contigs.fa_assembly.RAST.CDS.1050, bin29_SPAdes_re-assembly_contigs.fa_assembly.RAST.CDS.1049, bin29_SPAdes_re-assembly_contigs.fa_assembly.RAST.CDS.649, bin29_SPAdes_re-assembly_contigs.fa_assembly.RAST.CDS.1900, bin29_SPAdes_re-assembly_contigs.fa_assembly.RAST.CDS.1944_mRNA, bin29_SPAdes_re-assembly_contigs.fa_assembly.RAST.CDS.2133, bin29_SPAdes_re-assembly_contigs.fa_assembly.RAST.CDS.849_mRNA, bin29_SPAdes_re-assembly_contigs.fa_assembly.RAST.CDS.777_mRNA, bin29_SPAdes_re-assembly_contigs.fa_assembly.RAST.CDS.1787_mRNA, bin29_SPAdes_re-assembly_contigs.fa_assembly.RAST.CDS.650, bin29_SPAdes_re-assembly_contigs.fa_assembly.RAST.CDS.1787, bin29_SPAdes_re-assembly_contigs.fa_assembly.RAST.CDS.2133_mRNA, bin29_SPAdes_re-assembly_contigs.fa_assembly.RAST.CDS.848_mRNA, bin29_SPAdes_re-assembly_contigs.fa_assembly.RAST.CDS.1239, bin29_SPAdes_re-assembly_contigs.fa_assembly.RAST.CDS.850_mRNA, bin29_SPAdes_re-assembly_contigs.fa_assembly.RAST.CDS.775_mRNA, bin29_SPAdes_re-assembly_contigs.fa_assembly.RAST.CDS.777, bin29_SPAdes_re-assembly_contigs.fa_assembly.RAST.CDS.1617, bin29_SPAdes_re-assembly_contigs.fa_assembly.RAST.CDS.1025_mRNA, bin29_SPAdes_re-assembly_contigs.fa_assembly.RAST.CDS.1617_mRNA, bin29_SPAdes_re-assembly_contigs.fa_assembly.RAST.CDS.1899_mRNA, bin29_SPAdes_re-assembly_contigs.fa_assembly.RAST.CDS.1943, bin29_SPAdes_re-assembly_contigs.fa_assembly.RAST.CDS.775, bin29_SPAdes_re-assembly_contigs.fa_assembly.RAST.CDS.649_mRNA, bin29_SPAdes_re-assembly_contigs.fa_assembly.RAST.CDS.849, bin29_SPAdes_re-assembly_contigs.fa_assembly.RAST.CDS.1943_mRNA, bin29_SPAdes_re-assembly_contigs.fa_assembly.RAST.CDS.1025, bin29_SPAdes_re-assembly_contigs.fa_assembly.RAST.CDS.848, bin29_SPAdes_re-assembly_contigs.fa_assembly.RAST.CDS.1239_mRNA, bin29_SPAdes_re-assembly_contigs.fa_assembly.RAST.CDS.1624, bin29_SPAdes_re-assembly_contigs.fa_assembly.RAST.CDS.850, bin29_SPAdes_re-assembly_contigs.fa_assembly.RAST.CDS.648_mRNA, bin29_SPAdes_re-assembly_contigs.fa_assembly.RAST.CDS.650_mRNA, bin29_SPAdes_re-assembly_contigs.fa_assembly.RAST.CDS.2155_mRNA, bin29_SPAdes_re-assembly_contigs.fa_assembly.RAST.CDS.2155, bin29_SPAdes_re-assembly_contigs.fa_assembly.RAST.CDS.991_mRNA, bin29_SPAdes_re-assembly_contigs.fa_assembly.RAST.CDS.2154, bin29_SPAdes_re-assembly_contigs.fa_assembly.RAST.CDS.991, bin29_SPAdes_re-assembly_contigs.fa_assembly.RAST.CDS.774, bin29_SPAdes_re-assembly_contigs.fa_assembly.RAST.CDS.1624_mRNA, bin29_SPAdes_re-assembly_contigs.fa_assembly.RAST.CDS.1900_mRNA, bin29_SPAdes_re-assembly_contigs.fa_assembly.RAST.CDS.1944, bin29_SPAdes_re-assembly_contigs.fa_assembly.RAST.CDS.2154_mRNA, bin29_SPAdes_re-assembly_contigs.fa_assembly.RAST.CDS.1899, bin29_SPAdes_re-assembly_contigs.fa_assembly.RAST.CDS.2134, bin29_SPAdes_re-assembly_contigs.fa_assembly.RAST.CDS.2134_mRNA, bin29_SPAdes_re-assembly_contigs.fa_assembly.RAST.CDS.648, bin29_SPAdes_re-assembly_contigs.fa_assembly.RAST.CDS.774_mRNA, bin29_SPAdes_re-assembly_contigs.fa_assembly.RAST.CDS.1750_mRNA, bin29_SPAdes_re-assembly_contigs.fa_assembly.RAST.CDS.1750, bin29_SPAdes_re-assembly_contigs.fa_assembly.RAST.CDS.1478_mRNA, bin29_SPAdes_re-assembly_contigs.fa_assembly.RAST.CDS.1478, bin29_SPAdes_re-assembly_contigs.fa_assembly.RAST.CDS.1479, bin29_SPAdes_re-assembly_contigs.fa_assembly.RAST.CDS.1479_mRNA, bin29_SPAdes_re-assembly_contigs.fa_assembly.RAST.CDS.1043, bin29_SPAdes_re-assembly_contigs.fa_assembly.RAST.CDS.1810, bin29_SPAdes_re-assembly_contigs.fa_assembly.RAST.CDS.1808, bin29_SPAdes_re-assembly_contigs.fa_assembly.RAST.CDS.2009, bin29_SPAdes_re-assembly_contigs.fa_assembly.RAST.CDS.1451, bin29_SPAdes_re-assembly_contigs.fa_assembly.RAST.CDS.2130, bin29_SPAdes_re-assembly_contigs.fa_assembly.RAST.CDS.350, bin29_SPAdes_re-assembly_contigs.fa_assembly.RAST.CDS.2130_mRNA, bin29_SPAdes_re-assembly_contigs.fa_assembly.RAST.CDS.350_mRNA, bin29_SPAdes_re-assembly_contigs.fa_assembly.RAST.CDS.2085, bin29_SPAdes_re-assembly_contigs.fa_assembly.RAST.CDS.1088_mRNA, bin29_SPAdes_re-assembly_contigs.fa_assembly.RAST.CDS.2085_mRNA, bin29_SPAdes_re-assembly_contigs.fa_assembly.RAST.CDS.1088, bin29_SPAdes_re-assembly_contigs.fa_assembly.RAST.CDS.1306_mRNA, bin29_SPAdes_re-assembly_contigs.fa_assembly.RAST.CDS.1306, bin29_SPAdes_re-assembly_contigs.fa_assembly.RAST.CDS.348, bin29_SPAdes_re-assembly_contigs.fa_assembly.RAST.CDS.346, bin29_SPAdes_re-assembly_contigs.fa_assembly.RAST.CDS.347, bin29_SPAdes_re-assembly_contigs.fa_assembly.RAST.CDS.1074, bin29_SPAdes_re-assembly_contigs.fa_assembly.RAST.CDS.1074_mRNA, bin29_SPAdes_re-assembly_contigs.fa_assembly.RAST.CDS.1001_mRNA, bin29_SPAdes_re-assembly_contigs.fa_assembly.RAST.CDS.1001

Subsystem: Transport